flavin biosynthesis III (fungi) in an organism or community that the file does not name
Subsystem of C_acetobutylicum (DriesClose/Validation-PaRMMoSaHN), a genome-scale metabolic model of an organism or community that the file does not name. It holds 9 reactions and 5 genes.

1. GTP 7,8-8,9-dihydrolase (diphosphate-forming) (rxn00300_c0), EC 3.5.4.25
   3 H2O + GTP -> PPi + 3 H+ + Formate + 2,5-Diamino-6-(5'-phosphoribosylamino)-4-pyrimidineone  (cytosol)
   Genes: BCPNCO_03200

2. 2,5-Diamino-6-hydroxy-4-(5-phosphoribosylamino)-pyrimidine 2-aminohydrolase (rxn02475_c0), EC 3.5.4.26
   H2O + H+ + 2,5-Diamino-6-(5'-phosphoribosylamino)-4-pyrimidineone -> NH3 + 5-Amino-6--5-phosphoribosylaminouracil  (cytosol)
   Genes: BCPNCO_03190

3. D-ribulose 5-phosphate formate-lyase (L-3,4-dihydroxybutan-2-one 4-phosphate-forming) (rxn05040_c0), EC 4.1.99.12
   D-Ribulose5-phosphate -> H+ + Formate + 3-4-dihydroxy-2-butanone4-phosphate  (cytosol)
   Genes: BCPNCO_03200

4. 5-amino-6-(D-ribitylamino)uracil butanedionetransferase (rxn03080_c0), EC 2.5.1.78
   4--1-D-Ribitylamino-5-aminouracil + 3-4-dihydroxy-2-butanone4-phosphate <-> 2 H2O + Phosphate + H+ + 6-7-Dimethyl-8--1-D-ribityllumazine  (cytosol)
   Genes: BCPNCO_03205

5. 6,7-Dimethyl-8-(1-D-ribityl)lumazine:6,7-dimethyl-8-(1-D-ribityl)lumazine 2,3-butanediyltransferase (rxn00048_c0), EC 2.5.1.9
   H+ + 2 6-7-Dimethyl-8--1-D-ribityllumazine -> Riboflavin + 4--1-D-Ribitylamino-5-aminouracil  (cytosol)
   Genes: BCPNCO_03195

6. ATP:riboflavin 5'-phosphotransferase (rxn00392_c0), EC 2.7.1.26
   Riboflavin + ATP -> H+ + ADP + FMN  (cytosol)
   Genes: BCPNCO_09325

7. ATP:FMN adenylyltransferase (rxn00122_c0), EC 2.7.7.2
   ATP + FMN <-> PPi + FAD  (cytosol)
   Genes: BCPNCO_09325

8. 2,5-diamino-6-ribitylamino-4(3H)-pyrimidinone 5'-phosphate deaminase (rxn10506_c0), EC 3.5.4.26
   H2O + H+ + 2,5-diamino-6-ribitylamino-4(3H)-pyrimidinone 5'-phosphate -> NH3 + 5-Amino-6--5-phosphoribitylaminouracil  (cytosol)
   Genes: BCPNCO_03190

9. pyrimidine phosphatase (rxn05039_c0), EC 3.1.3.104
   H2O + 5-Amino-6--5-phosphoribitylaminouracil -> Phosphate + 4--1-D-Ribitylamino-5-aminouracil  (cytosol)